A KEGG organism pathway
Organism: Promicromonospora sp. MS192 (Prokaryotes > Bacteria > Actinomycetota > Promicromonospora)
Derived from the reference map by orthology, which does not show that the pathway is active here.
Only part of this genome's gene assignments is listed here.

Reactions
  Chorismate => Anthranilate. Chorismate + L-Glutamine <=> Anthranilate + Pyruvate + L-Glutamate (R00986, EC 4.1.3.27). Catalysed by anthranilate synthase component I: ACO229_05690.

Name of this pathway: Phenazine biosynthesis - Promicromonospora sp. MS192
KEGG pathway proz00405
Class: Metabolism > Biosynthesis of other secondary metabolites
